Pathway: Peptidoglycan biosynthesis - Pseudomonas savastanoi pv. savastanoi
KEGG pathway psav00550
Organism: Pseudomonas savastanoi pv. savastanoi (Prokaryotes > Bacteria > other Gammaproteobacteria > Pseudomonas)
The steps and any description are KEGG's general ones. This genome's genes are matched to them by orthology.
Only part of this genome's gene assignments is listed here.
Class: Metabolism > Glycan biosynthesis and metabolism

[Reactions]
- UDP-N-acetylmuramoyl-L-alanine => UDP-N-acetylmuramoyl-L-alanyl-D-glutamate. ATP + UDP-N-acetylmuramoyl-L-alanine + D-Glutamate <=> ADP + Orthophosphate + UDP-N-acetylmuramoyl-L-alanyl-D-glutamate (R02783, EC 6.3.2.9). Catalysed by UDP-N-acetylmuramoylalanine--D-glutamate ligase: murD (PSA3335_05380).
- UDP-N-acetylmuramoyl-L-alanyl-gamma-D-glutamyl-L-lysine + D-Alanyl-D-alanine => UDPMurNAc(oyl-L-Ala-D-gamma-Glu-L-Lys-D-Ala-D-Ala). ATP + UDP-N-acetylmuramoyl-L-alanyl-gamma-D-glutamyl-L-lysine + D-Alanyl-D-alanine <=> ADP + Orthophosphate + UDPMurNAc(oyl-L-Ala-D-gamma-Glu-L-Lys-D-Ala-D-Ala) (R04573, EC 6.3.2.10). Catalysed by UDP-N-acetylmuramoyl-tripeptide--D-alanyl-D-alanine ligase: PSA3335_05370.
- UDPMurNAc(oyl-L-Ala-D-gamma-Glu-L-Lys-D-Ala-D-Ala) + di-trans,poly-cis-Undecaprenyl phosphate => MurAc(oyl-L-Ala-D-gamma-Glu-L-Lys-D-Ala-D-Ala)-diphospho-undecaprenol. UDPMurNAc(oyl-L-Ala-D-gamma-Glu-L-Lys-D-Ala-D-Ala) + di-trans,poly-cis-Undecaprenyl phosphate <=> UMP + MurAc(oyl-L-Ala-D-gamma-Glu-L-Lys-D-Ala-D-Ala)-diphospho-undecaprenol (R05629, EC 2.7.8.13). Catalysed by phospho-N-acetylmuramoyl-pentapeptide-transferase: PSA3335_05375.
- UDP-N-acetylmuramoyl-L-alanyl-gamma-D-glutamyl-meso-2,6-diaminopimelate + D-Alanyl-D-alanine => UDP-N-acetylmuramoyl-L-alanyl-D-glutamyl-6-carboxy-L-lysyl-D-alanyl-D-alanine. ATP + UDP-N-acetylmuramoyl-L-alanyl-gamma-D-glutamyl-meso-2,6-diaminopimelate + D-Alanyl-D-alanine <=> ADP + Orthophosphate + UDP-N-acetylmuramoyl-L-alanyl-D-glutamyl-6-carboxy-L-lysyl-D-alanyl-D-alanine (R04617, EC 6.3.2.10). Catalysed by UDP-N-acetylmuramoyl-tripeptide--D-alanyl-D-alanine ligase: PSA3335_05370.
- UDP-N-acetylmuramoyl-L-alanyl-D-glutamyl-6-carboxy-L-lysyl-D-alanyl-D-alanine + di-trans,poly-cis-Undecaprenyl phosphate => Undecaprenyl-diphospho-N-acetylmuramoyl-L-alanyl-D-glutamyl-meso-2,6-diaminopimeloyl-D-alanyl-D-alanine. UDP-N-acetylmuramoyl-L-alanyl-D-glutamyl-6-carboxy-L-lysyl-D-alanyl-D-alanine + di-trans,poly-cis-Undecaprenyl phosphate <=> UMP + Undecaprenyl-diphospho-N-acetylmuramoyl-L-alanyl-D-glutamyl-meso-2,6-diaminopimeloyl-D-alanyl-D-alanine (R05630, EC 2.7.8.13). Catalysed by phospho-N-acetylmuramoyl-pentapeptide-transferase: PSA3335_05375.
- D-Alanine <=> D-Alanyl-D-alanine. ATP + 2 D-Alanine <=> ADP + Orthophosphate + D-Alanyl-D-alanine (R01150, EC 6.3.2.4). Catalysed by D-alanine-D-alanine ligase: PSA3335_05400.
- trans,trans-Farnesyl diphosphate => di-trans,poly-cis-Undecaprenyl diphosphate. trans,trans-Farnesyl diphosphate + 8 Isopentenyl diphosphate <=> di-trans,poly-cis-Undecaprenyl diphosphate + 8 Diphosphate (R06447, EC 2.5.1.31). Catalysed by undecaprenyl diphosphate synthase: PSA3335_10940.

[Other genes on the map]
- PSA3335_23960: penicillin-binding protein 1C [K05367; EC 2.4.99.28]
- PSA3335_23840: penicillin-binding protein 2 [K05515; EC 3.4.16.4]
